One subsystem of 1391726.3 (emmamglass/Bacterial_Pathogens_GENRE_Database), a genome-scale metabolic model of Helicobacter pylori 26695-1: 42 reactions and 12 genes.
The model file names no subsystems; reactions are grouped by the subsystem or pathway that their identifiers have in BiGG, VMH, KEGG or MetaCyc, so a group may be only a fragment of its pathway.
The model names genes by KEGG entries, such as pmx:PERMA_1399. These are probably homologs, not this organism's own genes.

1. (3R)-3-Hydroxypalmitoyl-[acyl-carrier-protein]:NADP+ oxidoreductase, EC 1.1.1.100, 2.3.1.85, 2.3.1.86
   R-3-hydroxypalmitoyl-acyl-carrierprotein- + NADP + 2 H+ ⇌ NADPH + 3-oxohexadecanoyl-acp  (cytosol)
   Genes: pmx:PERMA_1399 or hpy:HP0561

2. 3-oxoacyl-[acyl-carrier-protein] synthase, EC 2.3.1.179, 2.3.1.180, 2.3.1.41
   Myristoyl-ACP + Malonyl-acyl-carrierprotein- ⇌ 3-oxohexadecanoyl-acp + CO2 + ACP  (cytosol)
   Genes: hpy:HP0558

3. 3-oxo-hexanoyl-[acyl-carrier protein] synthase, EC 2.3.1.179, 2.3.1.180, 2.3.1.41
   Butyryl-ACP + Malonyl-acyl-carrierprotein- ⇌ 3-Oxohexanoyl-[acp] + ACP + CO2  (cytosol)
   Genes: hpy:HP0558

4. 3-Hydroxyhexanoyl-[Acyl-Carrier Protein] Reductase, EC 1.1.1.100, 2.3.1.85, 2.3.1.86
   D-3-Hydroxyhexanoyl-[acp] + NADP ⇌ NADPH + 3-Oxohexanoyl-[acp]  (cytosol)
   Genes: pmx:PERMA_1399 or hpy:HP0561

5. 3-oxo-decanoyl-[acyl-carrier protein] synthase, EC 2.3.1.179, 2.3.1.180, 2.3.1.41
   Octanoyl-ACP + Malonyl-acyl-carrierprotein- ⇌ 3-oxodecanoyl-acp + CO2 + ACP  (cytosol)
   Genes: hpy:HP0558

6. (3R)-3-Hydroxydecanoyl-[acyl-carrier-protein]:NADP+ oxidoreductase, EC 1.1.1.100, 2.3.1.85, 2.3.1.86
   (R)-3-Hydroxydecanoyl-[acyl-carrier protein] + NADP ⇌ NADPH + H+ + 3-oxodecanoyl-acp  (cytosol)
   Genes: pmx:PERMA_1399 or hpy:HP0561

7. Beta-Ketoacyl-Acp Synthetase, EC 2.3.1.179, 2.3.1.180, 2.3.1.41
   Dodecanoyl-ACP + Malonyl-acyl-carrierprotein- ⇌ 3-oxotetradecanoyl-acp + CO2 + ACP  (cytosol)
   Genes: hpy:HP0558

8. 3-Oxo-Meristoyl-[Acyl-Carrier Protein] Reductase, EC 1.1.1.100, 2.3.1.85, 2.3.1.86
   HMA + NADP ⇌ NADPH + 3-oxotetradecanoyl-acp  (cytosol)
   Genes: pmx:PERMA_1399 or hpy:HP0561

9. 3-oxo-octanoyl-[acyl-carrier protein] synthase, EC 2.3.1.179, 2.3.1.180, 2.3.1.41
   Hexanoyl-ACP + H+ + Malonyl-acyl-carrierprotein- ⇌ 3-oxooctanoyl-acp + CO2 + ACP  (cytosol)
   Genes: hpy:HP0558

10. (3R)-3-Hydroxyoctanoyl-[acyl-carrier-protein]:NADP+ oxidoreductase, EC 1.1.1.100, 2.3.1.85, 2.3.1.86
   (R)-3-Hydroxyoctanoyl-[acyl-carrier protein] + NADP ⇌ NADPH + H+ + 3-oxooctanoyl-acp  (cytosol)
   Genes: pmx:PERMA_1399 or hpy:HP0561

11. Acetoacetyl-[Acyl-Carrier Protein] Synthase, EC 2.3.1.179, 2.3.1.180, 2.3.1.41
   Acetyl-ACP + Malonyl-acyl-carrierprotein- ⇌ Acetoacetyl-ACP + CO2 + ACP  (cytosol)
   Genes: hpy:HP0558

12. (3R)-3-Hydroxybutanoyl-[acyl-carrier protein]:NADP+ oxidoreductase, EC 1.1.1.100, 2.3.1.85, 2.3.1.86
   (R)-3-Hydroxybutanoyl-[acyl-carrier protein] + NADP ⇌ NADPH + Acetoacetyl-ACP  (cytosol)
   Genes: pmx:PERMA_1399 or hpy:HP0561

13. 3-oxo-dodecanoyl-[acyl-carrier protein] synthase, EC 2.3.1.179, 2.3.1.180, 2.3.1.41
   Decanoyl-ACP + Malonyl-acyl-carrierprotein- ⇌ 3-oxododecanoyl-acp + CO2 + ACP  (cytosol)
   Genes: hpy:HP0558

14. 3-Oxo-Dodecanoyl-[Acyl-Carrier Protein] Reductase, EC 1.1.1.100, 2.3.1.85, 2.3.1.86
   D-3-Hydroxydodecanoyl-[acp] + NADP ⇌ NADPH + 3-oxododecanoyl-acp  (cytosol)
   Genes: pmx:PERMA_1399 or hpy:HP0561

15. 3-Oxoacyl-[Acyl-Carrier-Protein] Synthase Homolog, EC 2.3.1.-, 2.3.1.179, 2.3.1.41
   hexadecanoyl-acp + H+ + Malonyl-acyl-carrierprotein- ⇌ 3-Oxostearoyl-[acp] + CO2 + ACP  (cytosol)
   Genes: hpy:HP0558

16. FabD, EC 2.3.1.39, 2.3.1.85, 2.3.1.86
   H+ + Malonyl-CoA + ACP ⇌ CoA + Malonyl-acyl-carrierprotein-  (cytosol)
   Genes: hpy:HP0090

17. 3-oxoacyl-[acyl-carrier-protein] reductase, EC 1.1.1.100
   NADPH + H+ + 3-Oxostearoyl-[acp] ⇌ 3-Hydroxystearoyl-[acp] + NADP  (cytosol)
   Genes: pmx:PERMA_1399 or hpy:HP0561

18. 3-Hydroxyacyl-Thioester Dehydratase, EC 4.2.1.-
   3-Hydroxystearoyl-[acp] ⇌ H2O + (2E)-Octadecenoyl-[acp]  (cytosol)
   Genes: hpy:HP1376

19. Trans-Octadec-2-Enoyl-[Acyl-Carrier-Protein] Reductase, EC 1.3.1.-, 1.3.1.9
   Stearoyl-[acyl-carrier protein] + NAD ⇌ (2E)-Octadecenoyl-[acp] + NADH + H+  (cytosol)
   Genes: hpy:HP0195

20. ACCOACr, EC 6.4.1.2
   ATP + Acetyl-CoA + H2CO3 → Malonyl-CoA + ADP + Phosphate + H+  (cytosol)
   Genes: hpy:HP0557 or hpy:HP0950 or hpy:HP0371 or hpy:HP0370

21. C-acyltransferase(decarboxylating, oxoacyl- and enoyl-reducing), EC 1.3.1.9, 2.3.1.86
   NAD + Myristoyl-ACP ⇌ (2E)-Tetradecenoyl-[acp] + NADH + 2 H+  (cytosol)
   Genes: hpy:HP0195

22. C-acyltransferase(decarboxylating, oxoacyl- and enoyl-reducing and, EC 1.3.1.10, 2.3.1.85
   NADP + Myristoyl-ACP ⇌ NADPH + 2 H+ + (2E)-Tetradecenoyl-[acp]  (cytosol)
   Genes: hpy:HP0195

23. Fatty-Acid Synthase, EC 2.3.1.85, 2.3.1.86, 4.2.1.59
   HMA ⇌ H2O + (2E)-Tetradecenoyl-[acp]  (cytosol)
   Genes: hpy:HP1376

24. Fatty-Acid Synthase, EC 2.3.1.85, 2.3.1.86, 4.2.1.58
   (R)-3-Hydroxyoctanoyl-[acyl-carrier protein] ⇌ H2O + (2E)-Octenoyl-[acp]  (cytosol)
   Genes: hpy:HP1376

25. Enoyl-[Acyl-Carrier-Protein] Reductase (Nadph) (N-C8:0), EC 1.3.1.10, 1.3.1.39, 2.3.1.85
   (2E)-Octenoyl-[acp] + NADPH + H+ ⇌ NADP + Octanoyl-ACP  (cytosol)
   Genes: hpy:HP0195

26. Trans Oct-2-Enoyl-[Acp] Reductase, EC 1.3.1.9, 2.3.1.86
   NAD + Octanoyl-ACP ⇌ NADH + H+ + (2E)-Octenoyl-[acp]  (cytosol)
   Genes: hpy:HP0195

27. Fatty-Acid Synthase, EC 2.3.1.85, 2.3.1.86, 4.2.1.58
   D-3-Hydroxyhexanoyl-[acp] ⇌ H2O + (2E)-Hexenoyl-[acp]  (cytosol)
   Genes: hpy:HP1376

28. Enoyl-[Acyl-Carrier-Protein] Reductase (Nadph) (N-C6:0), EC 1.3.1.10, 1.3.1.39, 2.3.1.85
   (2E)-Hexenoyl-[acp] + NADPH + H+ ⇌ NADP + Hexanoyl-ACP  (cytosol)
   Genes: hpy:HP0195

29. Trans Hex-2-Enoyl-[Acp]-Reductase, EC 1.3.1.9, 2.3.1.86
   NAD + Hexanoyl-ACP ⇌ NADH + H+ + (2E)-Hexenoyl-[acp]  (cytosol)
   Genes: hpy:HP0195

30. Fatty-Acid Synthase, EC 2.3.1.85, 2.3.1.86, 4.2.1.58
   (R)-3-Hydroxydecanoyl-[acyl-carrier protein] ⇌ H2O + H+ + (2E)-Decenoyl-[acp]  (cytosol)
   Genes: hpy:HP1376

31. 2enoyl-acp reductase (c10:0), EC 1.3.1.9, 2.3.1.86
   NAD + Decanoyl-ACP ⇌ (2E)-Decenoyl-[acp] + NADH + 2 H+  (cytosol)
   Genes: hpy:HP0195

32. Enoyl-[Acyl-Carrier-Protein] Reductase (Nadph) (N-C10:0), EC 1.3.1.10, 2.3.1.85
   NADPH + 2 H+ + (2E)-Decenoyl-[acp] ⇌ NADP + Decanoyl-ACP  (cytosol)
   Genes: hpy:HP0195

33. Crotonoyl-[Acyl-Carrier-Protein] Hydratase, EC 4.2.1.58
   (R)-3-Hydroxybutanoyl-[acyl-carrier protein] ⇌ H2O + But-2-enoyl-[acyl-carrier protein]  (cytosol)
   Genes: hpy:HP1376

34. 2enoyl-acp reductase (c4:0), EC 1.3.1.9, 2.3.1.86
   NAD + Butyryl-ACP ⇌ But-2-enoyl-[acyl-carrier protein] + NADH + 2 H+  (cytosol)
   Genes: hpy:HP0195

35. Enoyl-[Acyl-Carrier-Protein] Reductase (Nadph) (N-C4:0), EC 1.3.1.10
   NADPH + 2 H+ + But-2-enoyl-[acyl-carrier protein] ⇌ NADP + Butyryl-ACP  (cytosol)
   Genes: hpy:HP0195

36. Fatty-Acid Synthase, EC 2.3.1.85, 2.3.1.86, 4.2.1.58
   D-3-Hydroxydodecanoyl-[acp] ⇌ H2O + (2E)-Dodecenoyl-[acp]  (cytosol)
   Genes: hpy:HP1376

37. Trans Dodec-2-Enoyl-[Acp] Reductase, EC 1.3.1.9, 2.3.1.86
   NAD + Dodecanoyl-ACP ⇌ (2E)-Dodecenoyl-[acp] + NADH + 2 H+  (cytosol)
   Genes: hpy:HP0195

38. Enoyl-[Acyl-Carrier-Protein] Reductase (Nadph) (N-C12:0), EC 1.3.1.10, 1.3.1.39, 2.3.1.85
   NADPH + 2 H+ + (2E)-Dodecenoyl-[acp] ⇌ NADP + Dodecanoyl-ACP  (cytosol)
   Genes: hpy:HP0195

39. Fatty-Acid Synthase, EC 2.3.1.85, 2.3.1.86, 4.2.1.61
   2 H+ + R-3-hydroxypalmitoyl-acyl-carrierprotein- ⇌ H2O + (2E)-Hexadecenoyl-[acp]  (cytosol)
   Genes: hpy:HP1376

40. Hexadecanoyl-[Acyl-Carrier Protein:Malonyl-Coa, EC 1.3.1.10, 2.3.1.85
   (2E)-Hexadecenoyl-[acp] + NADPH + H+ ⇌ NADP + hexadecanoyl-acp  (cytosol)
   Genes: hpy:HP0195

41. 2enoyl-acp reductase (c16:0), EC 1.3.1.9, 2.3.1.86
   NAD + hexadecanoyl-acp ⇌ NADH + H+ + (2E)-Hexadecenoyl-[acp]  (cytosol)
   Genes: hpy:HP0195

42. Acyl-Coenzyme A Ligase, EC 6.2.1.3
   Palmitate + ATP + CoA → Palmitoyl-CoA + PPi + AMP + H+  (cytosol)
   Genes: ful:C4N20_00865 or ipo:Ilyop_2170

Genes: hpy:HP0558, pmx:PERMA_1399, hpy:HP0561, hpy:HP0557, hpy:HP0950, hpy:HP0371, hpy:HP0370, hpy:HP0195, hpy:HP1376, hpy:HP0090, ful:C4N20_00865, ipo:Ilyop_2170

Subsystem: Fatty acid biosynthesis